De Novo Triacylglycerol Biosynthesis TG(i-21:0/i-20:0/20:0) (SMP0148662)

Organism: Mus musculus
Category: Metabolite Pathway / Metabolic

Reactions among these elements:
1. Dihydroxyacetone phosphate + NADH => Glycerol 3-phosphate + NAD; catalysed by Glycerol-3-phosphate dehydrogenase [NAD(+)], cytoplasmic (Gpd1)
2. Isoheneicosanoyl-CoA + Glycerol 3-phosphate => Coenzyme A + LysoPA(i-21:0/0:0); catalysed by Glycerol-3-phosphate acyltransferase (Gpam)
3. LysoPA(i-21:0/0:0) + Isoeicosanoyl-CoA => Coenzyme A + PA(i-21:0/i-20:0); catalysed by 1-Acyl-sn-glycerol-3-phosphate acyltransferase
4. PA(i-21:0/i-20:0) + Water => DG(i-21:0/i-20:0/0:0) + Phosphate; catalysed by Phosphatidate phosphatase
5. DG(i-21:0/i-20:0/0:0) + Eicosanoyl-CoA => TG(i-21:0/i-20:0/20:0) + Coenzyme A; catalysed by Diacylglycerol O-acyltransferase

Proteins:
Glycerol-3-phosphate dehydrogenase [NAD(+)], cytoplasmic (Gpd1, P13707)

Metabolites:
Coenzyme A; DG(i-21:0/i-20:0/0:0); Dihydroxyacetone phosphate; Eicosanoyl-CoA; Glycerol 3-phosphate; Hydrogen Ion; Isoeicosanoyl-CoA; Isoheneicosanoyl-CoA; LysoPA(i-21:0/0:0); NAD; NADH; PA(i-21:0/i-20:0); Phosphate; TG(i-21:0/i-20:0/20:0); Water

Description:
A triglyceride (TG, triacylglycerol, TAG, or triacylglyceride) is an ester derived from glycerol and three fatty acids. Triglycerides are the main constituents of body fat in humans and other animals, as well as vegetable fat. They are also present in the blood to enable the bidirectional transference of adipose fat and blood glucose from the liver, and are a major component of human skin oils. (Wikipedia) De novo biosynthesis of triglycerides is also known as the phosphatidic acid pathway, and it is mainly associated with the liver and adipose tissue. All membrane-localized enzymes are coloured dark green in the image. First, dihydroxyacetone phosphate (or glycerone phosphate) from glycolysis is used by the cytosolic enzyme glycerol-3-phosphate dehydrogenase [NAD(+)] to synthesize sn-glycerol 3-phosphate. Second, the mitochondrial outer membrane enzyme glycerol-3-phosphate acyltransferase esterifies an acyl-group to the sn-1 position of sn-glycerol 3-phosphate to form 1-acyl-sn-glycerol 3-phosphate (lysophosphatidic acid or LPA). The next three steps are localized to the endoplasmic reticulum membrane. The enzyme 1-acyl-sn-glycerol-3-phosphate acyltransferase converts LPA into phosphatidic acid (1,2-diacyl-sn-glycerol 3-phosphate) by esterifying an acyl-group to the sn-2 position of the glycerol backbone. Next, magnesium-dependent phosphatidate phosphatase catalyzes the conversion of phosphatidic acid into diacylglycerol. Last, the enzyme diacylglycerol O-acyltransferase synthesizes triacylglycerol from diacylglycerol and a fatty acyl-CoA.

References:
PMID 3027100, PMID 3755721, PMID 3015943, PMID 1721057, PMID 16682971, PMID 16141072, PMID 9299423, PMID 14656967, PMID 15367102, PMID 11792863, PMID 11138012, PMID 9789033